495.30 (emmamglass/ProbioticsAndWomensHealth): Amino sugar and nucleotide sugar metabolism
Organism: Neisseria elongata
13 reactions and 13 genes.
The model file names no subsystems; reactions are grouped by the subsystem or pathway that their identifiers have in BiGG, VMH, KEGG or MetaCyc, so a group may be only a fragment of its pathway.
Identifiers like fls:GLV81_17580 are KEGG genes, often of other species, which seem to stand in for this genome's matching genes.

1. chitobiose N-acetylglucosaminohydrolase (rxn15005_c), EC 3.2.1.52
   Chitobiose + H2O <-> 2 N-Acetyl-beta-D-glucosamine  (cytosol)
   Genes: fls:GLV81_17580 or koa:H3L93_07785 or nel:NELON_01480

2. CDP-4-dehydro-3,6-dideoxy-D-glucose:NAD+ 3-oxydoreductase (rxn02432_c), EC 1.17.1.1
   CDP-4-dehydro-3,6-dideoxy-D-glucose + H2O + NAD <-> CDP-4-dehydro-6-deoxy-D-glucose + NADH + H+  (cytosol)
   Genes: xyk:GT347_11680 or nel:NELON_04145

3. CDP-4-dehydro-3,6-dideoxy-D-glucose:NADP+ 3-oxydoreductase (rxn02433_c), EC 1.17.1.1
   H2O + NADP + CDP-4-dehydro-3,6-dideoxy-D-glucose <-> NADPH + H+ + CDP-4-dehydro-6-deoxy-D-glucose  (cytosol)
   Genes: xyk:GT347_11680 or nel:NELON_04145

4. UDP-N-acetylmuramate:NADP+ oxidoreductase (rxn02285_c), EC 1.1.1.158, 1.3.1.98
   NADP + UDP-MurNAc <-> NADPH + H+ + UDP-N-acetylglucosamine enolpyruvate  (cytosol)
   Genes: nel:NELON_05955

5. UDP-N-acetylmuramate:NADP+ oxidoreductase (rxn02284_c), EC 1.1.1.158, 1.3.1.98
   UDP-MurNAc + NAD <-> NADH + H+ + UDP-N-acetylglucosamine enolpyruvate  (cytosol)
   Genes: nel:NELON_05955

6. UDP-2,4-bis(acetamido)-2,4,6-trideoxy-beta-L-altropyranose hydrolase (rxn16675_c), EC 3.6.1.57
   UDP-2,4-bis(acetamido)-2,4,6-trideoxy-beta-L-altropyranose + H2O <-> 2,4-Bis(acetamido)-2,4,6-trideoxy-beta-L-altropyranose + UDP  (cytosol)
   Genes: tmar:MARIT_2741

7. Phosphoglucosamine Mutase (rxn32450_c), EC 5.4.2.10
   D-Glucosamine phosphate <-> D-Glucosamine1-phosphate  (cytosol)
   Genes: nel:NELON_04185

8. Glucosamine-1-Phosphate N-Acetyltransferase (rxn30020_c), EC 2.3.1.157
   Acetyl-CoA + D-Glucosamine1-phosphate -> CoA + H+ + N-Acetyl-D-glucosamine1-phosphate  (cytosol)
   Genes: nmj:NM96_11600

9. Udp-N-Acetylglucosamine Diphosphorylase (rxn30068_c), EC 2.7.7.23
   N-Acetyl-D-glucosamine1-phosphate + UTP <-> PPi + UDP-N-acetylglucosamine  (cytosol)
   Genes: nmj:NM96_11600

10. UDP-N-acetyl-D-glucosamine:NAD+ 6-oxidoreductase (rxn00298_c), EC 1.1.1.136
   H2O + 2 NAD + UDP-N-acetylglucosamine <-> UDP-N-acetyl-D-glucosaminouronate + 2 NADH + 3 H+  (cytosol)
   Genes: nel:NELON_10580

11. Phosphoenolpyruvate:Udp-N-Acetyl-D-Glucosamine 1-Carboxyvinyl-Transferase (rxn00461_c), EC 2.5.1.7
   UDP-N-acetylglucosamine + Phosphoenolpyruvate -> UDP-N-acetylglucosamine enolpyruvate + Phosphate  (cytosol)
   Genes: mpli:E1742_16830 or nel:NELON_10870

12. Udp-N-Acetylglucosamine Hydro-Lyase (Inverting; Udp-2-Acetamido-2,6-Dideoxy-Beta-L-Arabino-Hexos-4-Ulose-Forming) (rxn16543_c), EC 4.2.1.115
   UDP-N-acetylglucosamine -> UDP-2-acetamido-2,6-dideoxy-beta-L-arabino-4-hexulose + H2O  (cytosol)
   Genes: halp:DOS48_05285

13. UDP-N-acetyl-D-glucosamine 2-epimerase (rxn00297_c), EC 5.1.3.14
   UDP-N-acetylglucosamine <-> UDP-N-acetyl-D-mannosamine  (cytosol)